333849.47 (emmamglass/PATHGENN): D-Alanine metabolism
Organism: Enterococcus faecium DO
3 reactions and 7 genes.
The model file names no subsystems; reactions are grouped by the subsystem or pathway that their identifiers have in BiGG, VMH, KEGG or MetaCyc, so a group may be only a fragment of its pathway.
Gene identifiers with a prefix, such as efc:EFAU004_00220, appear to be sequence matches in KEGG and can belong to other species.

1. ALAR, EC 5.1.1.1
   L-Alanine ⇌ D-Alanine  (cytosol)
   Genes: efc:EFAU004_00220 or rrs:RoseRS_2559 or ckp:ckrop_1741

2. ALAALAr, EC 6.3.2.4
   ATP + 2 D-Alanine → Phosphate + Ala-Ala + ADP + H+  (cytosol)
   Genes: efc:EFAU004_00216 or elm:ELI_4118

3. D-Alanine:poly(ribitol phosphate) ligase (AMP-forming), EC 6.1.1.13
   (Ribitol phosphate)n + ATP + D-Alanine ⇌ O-D-Alanyl-poly(ribitol phosphate) + PPi + AMP + H+  (cytosol)
   Genes: efc:EFAU004_00725 or efc:EFAU004_00727

Genes: efc:EFAU004_00220, rrs:RoseRS_2559, ckp:ckrop_1741, efc:EFAU004_00216, elm:ELI_4118, efc:EFAU004_00725, efc:EFAU004_00727